Geraniol degradation in Lacticaseibacillus paracasei
Subsystem of Lactobacillus paracasei strain LC-Ikematsu (Tjmoutinho/Lactobacillus), a genome-scale metabolic model of Lacticaseibacillus paracasei. It holds 3 reactions and 1 gene.
The model file names no subsystems; reactions are grouped by the subsystem or pathway that their identifiers have in BiGG, VMH, KEGG or MetaCyc, so a group may be only a fragment of its pathway.

reaction | equation | compartment | EC | gene rule | PMID
rxn07875_c: rxn07875 | H2O + NAD + Geranial ⇌ NADH + 2 H+ + Geranic acid | cytosol | 1.2.1.-, 1.2.1.86 | 1597__SBML_DOT5SBML_DOT__peg_._2591 | -
rxn07876_c: rxn07876 | H2O + NAD + (R)-(+)-Citronellal ⇌ NADH + 2 H+ + Citronellate | cytosol | 1.2.1.- | 1597__SBML_DOT5SBML_DOT__peg_._2591 | -
rxn07885_c: rxn07885 | H2O + NAD + (S)-(-)-Citronellal ⇌ NADH + 2 H+ + Citronellate | cytosol | 1.2.1.- | 1597__SBML_DOT5SBML_DOT__peg_._2591 | -